One subsystem of AGORA2 Escherichia coli LCT EC59, a genome-scale metabolic model of Escherichia coli LCT EC59, version 2.01: 20 reactions and 13 genes.

- adenosyl-cobyric acid + 1-Aminopropan-2-ol + ATP -> Adenosyl cobinamide + ADP + proton + hydrogenphosphate in the cytosol. adenosylcobinamide-phosphate synthase (EC 6.3.1.10), encoded by 1258580.3.4758.peg.
- Adenosyl cobinamide + ATP -> Adenosyl cobinamide phosphate + ADP + proton in the cytosol. Adenosyl cobinamide kinase (EC 2.7.1.156), encoded by D836_RS0100880 or (D836_RS0113955 or WP_000951859.1).
- Adenosyl cobinamide phosphate + GTP + proton -> Adenosine-GDP-cobinamide + Diphosphate in the cytosol. Adenosyl cobinamide phosphate guanyltransferase (EC 2.7.1.156), encoded by 1258580.3.17_35.peg.
- Adenosine-GDP-cobinamide + N1-(alpha-D-ribosyl)-5,6-dimethylbenzimidazole -> Adenosylcobalamin + GMP + proton in the cytosol. Adenosylcobalamin 5-phosphate synthase (EC 3.1.3.73), encoded by 1258580.3.16_37.peg.
- ATP + Cob(I)alamin + proton <-> Adenosylcobalamin + triphosphate(5-) in the cytosol. cob(I)alamin adenosyltransferase (EC 2.5.1.17), no gene assigned.
- ATP + Cobinamide + proton <-> Adenosyl cobinamide + triphosphate(5-) in the cytosol. Cobinamide adenyltransferase (EC 2.5.1.17), encoded by D836_RS0122320.
- Adenosyl cobinamide + GTP -> Adenosyl cobinamide phosphate + GDP + proton in the cytosol. Adenosyl cobinamide kinase (GTP) (EC 2.7.1.156), encoded by D836_RS0100880 or (WP_000951859.1 or D836_RS0113955).
- adenosyl-cobyric acid + D-1-Aminopropan-2-ol O-phosphate + ATP -> Adenosyl cobinamide phosphate + ADP + proton + hydrogenphosphate in the cytosol. adenosylcobinamide-phosphate synthase (EC 6.3.1.10), encoded by 1258580.3.4758.peg.
- S-Adenosyl-L-methionine + cobalt-precorrin 4 -> S-Adenosyl-L-homocysteine + cobalt-precorrin 5 + proton in the cytosol. precorrin-4 C11-methyltransferase (EC 2.1.1.133), no gene assigned.
- S-Adenosyl-L-methionine + Precorrin 1 <-> S-Adenosyl-L-homocysteine + dihydrosirohydrochlorin in the cytosol. S adenosyl L methionine precorrin 1 C methyltransferase, encoded by D836_RS0108125.
- S-Adenosyl-L-methionine + Uroporphyrinogen III <-> S-Adenosyl-L-homocysteine + proton + Precorrin 1 in the cytosol. S adenosyl L methionine uroporphyrinogen III C methyltransferase, encoded by D836_RS0108125.
- dihydrosirohydrochlorin + Nicotinamide adenine dinucleotide -> proton + Nicotinamide adenine dinucleotide - reduced + sirohydrochlorin in the cytosol. sirohydrochlorin dehydrogenase (NAD) (EC 1.3.1.76, 2.1.1.107), encoded by 1258580.3.1515_1_2.peg or 1258580.3.1515_1_2.peg.
- Fe2+ + sirohydrochlorin -> 3 proton + Siroheme in the cytosol. sirohydrochlorin ferrochelatase (EC 2.1.1.107, 1.3.1.76, 4.99.1.4), encoded by D836_RS0108125.
- S-Adenosyl-L-methionine + cobalt-precorrin 5 + Water -> Acetaldehyde + S-Adenosyl-L-homocysteine + cobalt-precorrin 6 + proton in the cytosol. precorrin-5 C1-methyltransferase (EC 2.1.1.-), no gene assigned.
- 2 S-Adenosyl-L-methionine + Coproporphyrinogen III -> 2 Carbon dioxide + 2 5-Deoxyadenosine + 2 L-methionine + Protoporphyrinogen IX in the cytosol. Oxygen Independent coproporphyrinogen-III oxidase (EC 1.3.99.22), encoded by D836_RS0110840.
- 3 Fumarate + Protoporphyrinogen IX -> Protoporphyrin + 3 Succinate in the cytosol. protoporphyrinogen oxidase (anaerobic) (EC 1.3.3.4), encoded by D836_RS0110775.
- 2 Cob(II)yrinate a,c diamide + Nicotinamide adenine dinucleotide - reduced -> 2 Cob(I)yrinate a,c diamide + proton + Nicotinamide adenine dinucleotide in the cytosol. cob(II)yrinic acid a,c-diamide reductase (EC 1.16.8.1), no gene assigned.
- ATP + Cob(I)yrinate a,c diamide + proton -> Adenosyl cobyrinate diamide + triphosphate(5-) in the cytosol. cob(I)yrinic acid a,c-diamide adenosyltransferase (EC 2.5.1.17), encoded by 1258580.3.4416_31.peg.
- ATP + L-threonine -> ADP + proton + L-Threonine O-3-phosphate in the cytosol. L threonine kinase (EC 2.7.1.177), no gene assigned.
- N1-(5-Phospho-alpha-D-ribosyl)-5,6-dimethylbenzimidazole + Water -> hydrogenphosphate + N1-(alpha-D-ribosyl)-5,6-dimethylbenzimidazole in the cytosol. alpha-ribazole 5-phosphate phosphatase (EC 3.1.3.-), encoded by D836_RS0119915.

Genes: 1258580.3.17_35.peg, 1258580.3.4758.peg, D836_RS0100880, D836_RS0113955, WP_000951859.1, 1258580.3.16_37.peg, D836_RS0122320, D836_RS0110840, 1258580.3.4416_31.peg, D836_RS0108125, D836_RS0110775, D836_RS0119915, 1258580.3.1515_1_2.peg

Subsystem: Vitamin B12 metabolism